Path2Models BMID000000141096: Insect hormone biosynthesis
Organism: Acinetobacter baumannii (strain AB0057)
1 reaction.
The model assigns no subsystems; reactions are grouped by the KEGG pathway of their KEGG reaction, so a group may be only a fragment of its pathway. Arrows are two-way because the pipeline did not curate directions.

1. 2-trans,6-trans-farnesol:NADP+ 1-oxidoreductase, EC 1.1.1.216
   H(+) + (2E,6E)-farnesal + NADPH <=> (2E,6E)-farnesol + NADP(+)  (intracellular)